Transport, Outer Membrane Porin in an organism or community that the file does not name (part 1 of 2)
Subsystem of iAF1260 (SergioPachonDotor/OptKnock-Threonine_Prod), a genome-scale metabolic model of an organism or community that the file does not name. It holds 248 reactions.
The model file names no subsystems; reactions are grouped by the subsystem or pathway that their identifiers have in BiGG, VMH, KEGG or MetaCyc, so a group may be only a fragment of its pathway.

reaction | equation | compartment | EC | gene rule | PMID
12PPDRtex: (R)-Propane-1,2-diol transport via diffusion (extracellular to periplasm) | (R)-Propane-1,2-diol [extracellular space] <=> (R)-Propane-1,2-diol [periplasm] | several | - | - | -
12PPDStex: (S)-Propane-1,2-diol transport via diffusion (extracellular to periplasm) | (S)-Propane-1,2-diol [extracellular space] <=> (S)-Propane-1,2-diol [periplasm] | several | - | - | -
23CAMPtex: 23cAMP transport via diffusion (extracellular to periplasm) | 2',3'-Cyclic AMP [extracellular space] <=> 2',3'-Cyclic AMP [periplasm] | several | - | - | -
23CCMPtex: 23cCMP transport via diffusion (extracellular to periplasm) | 2',3'-Cyclic CMP [extracellular space] <=> 2',3'-Cyclic CMP [periplasm] | several | - | - | -
23CGMPtex: 23cGMP transport via diffusion (extracellular to periplasm) | 2',3'-Cyclic GMP [extracellular space] <=> 2',3'-Cyclic GMP [periplasm] | several | - | - | -
23CUMPtex: 23cUMP transport via diffusion (extracellular to periplasm) | 2',3'-Cyclic UMP [extracellular space] <=> 2',3'-Cyclic UMP [periplasm] | several | - | - | -
23DAPPAtex: 2,3-diaminopropionate transport via diffusion | 2,3-diaminopropionate [extracellular space] <=> 2,3-diaminopropionate [periplasm] | several | - | - | -
26DAHtex: Meso-2,6-Diaminoheptanedioate transport via diffusion (extracellular to periplasm) | Meso-2,6-Diaminoheptanedioate [extracellular space] <=> Meso-2,6-Diaminoheptanedioate [periplasm] | several | - | - | -
34dhpactex: Dihydroxyphenylacetaldehyde transport via diffusion (extracellular to periplasm) | 3,4-Dihydroxyphenylacetaldehyde [extracellular space] <=> 3,4-Dihydroxyphenylacetaldehyde [periplasm] | several | - | - | -
3AMPtex: 3AMP transport via diffusion (extracellular to periplasm) | 3 AMP [extracellular space] <=> 3 AMP [periplasm] | several | - | - | -
3CMPtex: 3CMP transport via diffusion (extracellular to periplasm) | 3 CMP [extracellular space] <=> 3 CMP [periplasm] | several | - | - | -
3GMPtex: 3GMP transport via diffusion (extracellular to periplasm) | Guanosine 3 phosphate [extracellular space] <=> Guanosine 3 phosphate [periplasm] | several | - | - | -
3PEPTtex: LalaDgluMdap (tripeptide) transport via diffusion (extracellular to periplasm) | L-alanine-D-glutamate-meso-2,6-diaminoheptanedioate [extracellular space] <=> L-alanine-D-glutamate-meso-2,6-diaminoheptanedioate [periplasm] | several | - | - | -
3UMPtex: 3UMP transport via diffusion (extracellular to periplasm) | 3 UMP [extracellular space] <=> 3 UMP [periplasm] | several | - | - | -
4HOXPACDtex: 4-hydroxyphenylacetaldehyde transport via diffusion (extracellular to periplasm) | 4-Hydroxyphenylacetaldehyde [extracellular space] <=> 4-Hydroxyphenylacetaldehyde [periplasm] | several | - | - | -
4PEPTtex: LalaDgluMdapDala (pentapeptide) transport via diffusion (extracellular to periplasm) | L-alanine-D-glutamate-meso-2,6-diaminoheptanedioate-D-alanine [extracellular space] <=> L-alanine-D-glutamate-meso-2,6-diaminoheptanedioate-D-alanine [periplasm] | several | - | - | -
5DGLCNtex: 5-Dehydro-D-gluconate transport via diffusion (extracellular to periplasm) | 5-Dehydro-D-gluconate [extracellular space] <=> 5-Dehydro-D-gluconate [periplasm] | several | - | - | -
ABUTtex: 4-aminobutyrate transport via diffusion (extracellular to periplasm) | 4-Aminobutanoate [extracellular space] <=> 4-Aminobutanoate [periplasm] | several | - | - | -
ACACtex: Acetoacetate transport via diffusion (extracellular to periplasm) | Acetoacetate [extracellular space] <=> Acetoacetate [periplasm] | several | - | - | -
ACALDtex: Acetaldehyde transport via diffusion (extracellular to periplasm) | Acetaldehyde [extracellular space] <=> Acetaldehyde [periplasm] | several | - | - | -
ACGAL1Ptex: N-acetyl-D-galactosamine 1-phosphate transport via diffusion (extracellular to periplasm) | N-Acetyl-D-galactosamine 1-phosphate [extracellular space] <=> N-Acetyl-D-galactosamine 1-phosphate [periplasm] | several | - | - | -
ACGALtex: N-acetyl-D-galactosamine transport via diffusion (extracellular to periplasm) | N-Acetyl-D-galactosamine [extracellular space] <=> N-Acetyl-D-galactosamine [periplasm] | several | - | - | -
ACGAM1Ptex: N-acetyl-D-glucosamine 1-phosphate transport via diffusion (extracellular to periplasm) | N-Acetyl-D-glucosamine 1-phosphate [extracellular space] <=> N-Acetyl-D-glucosamine 1-phosphate [periplasm] | several | - | - | -
ACGAtex: N-Acetyl-D-glucosamine transport via diffusion (extracellular to periplasm) | N-Acetyl-D-glucosamine [extracellular space] <=> N-Acetyl-D-glucosamine [periplasm] | several | - | - | -
ACMANAtex: N-acetyl-D-mannosamine transport via diffusion (extracellular to periplasm) | N-Acetyl-D-mannosamine [extracellular space] <=> N-Acetyl-D-mannosamine [periplasm] | several | - | - | -
ACMUMtex: N-acetylmuramate transport via diffusion (extracellular to periplasm) | N-Acetylmuramate [extracellular space] => N-Acetylmuramate [periplasm] | several | - | - | -
ACSERtex: O-Acetyl-L-serine transport via diffusion (extracellular to periplasm) | O-Acetyl-L-serine [extracellular space] <=> O-Acetyl-L-serine [periplasm] | several | - | - | -
ACtex: Acetate transport via diffusion (extracellular to periplasm) | Acetate [extracellular space] <=> Acetate [periplasm] | several | - | - | -
ADEtex: Adenine transport via diffusion (extracellular to periplasm) | Adenine [extracellular space] <=> Adenine [periplasm] | several | - | - | -
AGMtex: Agmatine transport via diffusion (extracellular to periplasm) | Agmatine [extracellular space] <=> Agmatine [periplasm] | several | - | - | -
AKGtex: Alpha-ketoglutarate transport via diffusion (extracellular to periplasm) | 2-Oxoglutarate [extracellular space] <=> 2-Oxoglutarate [periplasm] | several | - | - | -
ALAALAtex: D-alanyl-D-alanine (DalaDala) transport via diffusion (extracellular to periplasm) | D-Alanyl-D-alanine [extracellular space] <=> D-Alanyl-D-alanine [periplasm] | several | - | - | -
ALAtex: L-alanine transport via diffusion (extracellular to periplasm) | L-Alanine [extracellular space] <=> L-Alanine [periplasm] | several | - | - | -
ALLTNtex: Allantoin transport via diffusion (extracellular to periplasm) | Allantoin [extracellular space] <=> Allantoin [periplasm] | several | - | - | -
ALLtex: Allose transport via diffusion (extracellular to periplasm) | D-Allose [extracellular space] <=> D-Allose [periplasm] | several | - | - | -
AMPtex: AMP transport via diffusion (extracellular to periplasm) | AMP [extracellular space] <=> AMP [periplasm] | several | - | - | -
ANHGMtex: GlcNAc-anhMurNAc transport via diffusion (extracellular to periplasm) | N-Acetyl-D-glucosamine(anhydrous)N-Acetylmuramic acid [extracellular space] <=> N-Acetyl-D-glucosamine(anhydrous)N-Acetylmuramic acid [periplasm] | several | - | - | -
ARBtex: L-arabinose transport via diffusion (extracellular to periplasm) | L-Arabinose [extracellular space] <=> L-Arabinose [periplasm] | several | - | - | -
ARGtex: L-arginine transport via diffusion (extracellular to periplasm) | L-Arginine [extracellular space] <=> L-Arginine [periplasm] | several | - | - | -
ASCBtex: L-ascorbate transport via diffusion (extracellular to periplasm) | L-Ascorbate [extracellular space] <=> L-Ascorbate [periplasm] | several | - | - | -
ASNtex: L-asparagine transport via diffusion (extracellular to periplasm) | L-Asparagine [extracellular space] <=> L-Asparagine [periplasm] | several | - | - | -
ASO3tex: Arsenite transport via diffusion (extracellular to periplasm) | Arsenite [extracellular space] <=> Arsenite [periplasm] | several | - | - | -
ASPtex: L-aspartate transport via diffusion (extracellular to periplasm) | L-Aspartate [extracellular space] <=> L-Aspartate [periplasm] | several | - | - | -
BALAtex: Beta-alanine transport via diffusion (extracellular to periplasm) | Beta-Alanine [extracellular space] <=> Beta-Alanine [periplasm] | several | - | - | -
BUTSO3tex: Butanesulfonate transport via diffusion (extracellular to periplasm) | Butanesulfonate [extracellular space] <=> Butanesulfonate [periplasm] | several | - | - | -
BUTtex: Butyrate transport via diffusion (extracellular to periplasm) | Butyrate (n-C4:0) [extracellular space] <=> Butyrate (n-C4:0) [periplasm] | several | - | - | -
CA2tex: Calcium (Ca+2) transport via diffusion (extracellular to periplasm) | Calcium [extracellular space] <=> Calcium [periplasm] | several | 3.6.3.8 | - | -
CD2tex: Cadmium (Cd+2) transport via diffusion (extracellular to periplasm) | Cadmium [extracellular space] <=> Cadmium [periplasm] | several | - | - | -
CGLYtex: L-Cysteinylglycine transport via diffusion (extracellular to periplasm) | Cys Gly [extracellular space] <=> Cys Gly [periplasm] | several | - | - | -
CHLtex: Choline transport via diffusion (extracellular to periplasm) | Choline [extracellular space] <=> Choline [periplasm] | several | - | - | -
CITtex: Citrate transport via diffusion (extracellular to periplasm) | Citrate [extracellular space] <=> Citrate [periplasm] | several | - | - | -
CLtex: Chloride (Cl-1) transport via diffusion (extracellular to periplasm) | Chloride [extracellular space] <=> Chloride [periplasm] | several | - | - | -
CMPtex: CMP transport via diffusion (extracellular to periplasm) | CMP [extracellular space] <=> CMP [periplasm] | several | - | - | -
CO2tex: CO2 transport via diffusion (extracellular to periplasm) | CO2 [extracellular space] <=> CO2 [periplasm] | several | - | - | -
COBALT2tex: Cobalt (Co+2) transport via diffusion (extracellular to periplasm) | Co2+ [extracellular space] <=> Co2+ [periplasm] | several | - | - | -
CRNtex: L-carnitine transport via diffusion (extracellular to periplasm) | L-Carnitine [extracellular space] <=> L-Carnitine [periplasm] | several | - | - | -
CSNtex: Cytosine transport via diffusion (extracellular to periplasm) | Cytosine [extracellular space] <=> Cytosine [periplasm] | several | - | - | -
CU2tex: Copper (Cu+2) transport via diffusion (extracellular to periplasm) | Copper [extracellular space] <=> Copper [periplasm] | several | - | - | -
CUtex: Copper (Cu+1) transport via diffusion (extracellular to periplasm) | Cu+ [extracellular space] <=> Cu+ [periplasm] | several | - | - | -
CYANtex: Cyanide transport via diffusion (extracellular to periplasm) | Hydrogen cyanide [extracellular space] <=> Hydrogen cyanide [periplasm] | several | - | - | -
CYNTtex: Cyanate transport via diffusion (extracellular to periplasm) | Cyanate [extracellular space] <=> Cyanate [periplasm] | several | - | - | -
CYSDtex: D-cysteine transport via diffusion (extracellular to periplasm) | D-Cysteine [extracellular space] <=> D-Cysteine [periplasm] | several | - | - | -
CYStex: L-cysteine transport via diffusion (extracellular to periplasm) | L-Cysteine [extracellular space] <=> L-Cysteine [periplasm] | several | - | - | -
CYTDtex: Cytidine transport via diffusion (extracellular to periplasm) | Cytidine [extracellular space] <=> Cytidine [periplasm] | several | - | - | -
DALAtex: D-Alanine transport via diffusion (extracellular to periplasm) | D-Alanine [extracellular space] <=> D-Alanine [periplasm] | several | - | - | -
DAMPtex: DAMP transport via diffusion (extracellular to periplasm) | DAMP [extracellular space] <=> DAMP [periplasm] | several | - | - | -
DAPtex: 1,5-Diaminopentane transport via diffusion (extracellular to periplasm) | 1,5-Diaminopentane [extracellular space] <=> 1,5-Diaminopentane [periplasm] | several | - | - | -
DCAtex: Decanoate transport via diffusion (extracellular to periplasm) | Decanoate (n-C10:0) [extracellular space] <=> Decanoate (n-C10:0) [periplasm] | several | - | - | -
DCMPtex: DCMP transport via diffusion (extracellular to periplasm) | DCMP [extracellular space] <=> DCMP [periplasm] | several | - | - | -
DDGLCNtex: 2-dehydro-3-deoxy-D-gluconate transport via diffusion (extracellular to periplasm) | 2-Dehydro-3-deoxy-D-gluconate [extracellular space] <=> 2-Dehydro-3-deoxy-D-gluconate [periplasm] | several | - | - | -
DGMPtex: DGMP transport via diffusion (extracellular to periplasm) | DGMP [extracellular space] <=> DGMP [periplasm] | several | - | - | -
DGSNtex: Deoxyguanosine transport via diffusion (extracellular to periplasm) | Deoxyguanosine [extracellular space] <=> Deoxyguanosine [periplasm] | several | - | - | -
DHAtex: Dihydroxyacetone transport via diffusion (extracellular to periplasm) | Dihydroxyacetone [extracellular space] <=> Dihydroxyacetone [periplasm] | several | - | - | -
DIMPtex: DIMP transport via diffusion (extracellular to periplasm) | DIMP C10H12N4O7P [extracellular space] <=> DIMP C10H12N4O7P [periplasm] | several | - | - | -
DINStex: Deoxyinosine transport via diffusion (extracellular to periplasm) | Deoxyinosine [extracellular space] <=> Deoxyinosine [periplasm] | several | - | - | -
DMSOtex: Dimethyl sulfoxide transport via diffusion (extracellular to periplasm) | Dimethyl sulfoxide [extracellular space] <=> Dimethyl sulfoxide [periplasm] | several | - | - | -
DMStex: Dimethyl sulfide transport via diffusion (extracellular to periplasm) | Dimethyl sulfide [extracellular space] <=> Dimethyl sulfide [periplasm] | several | - | - | -
DOPAtex: Dopamine transport via diffusion (extracellular to periplasm) | Dopamine [extracellular space] <=> Dopamine [periplasm] | several | - | - | -
DSERtex: D-serine transport via diffusion (extracellular to periplasm) | D-Serine [extracellular space] <=> D-Serine [periplasm] | several | - | - | -
DTMPtex: DTMP transport via diffusion (extracellular to periplasm) | DTMP [extracellular space] <=> DTMP [periplasm] | several | - | - | -
DUMPtex: DUMP transport via diffusion (extracellular to periplasm) | DUMP [extracellular space] <=> DUMP [periplasm] | several | - | - | -
D_LACtex: D-lactate transport via diffusion (extracellular to periplasm) | D-Lactate [extracellular space] <=> D-Lactate [periplasm] | several | - | - | -
ETHAtex: Ethanolamine transport via diffusion (extracellular) | Ethanolamine [extracellular space] <=> Ethanolamine [periplasm] | several | - | - | -
ETHSO3tex: Ethanesulfonate transport via diffusion (extracellular to periplasm) | Ethanesulfonate [extracellular space] <=> Ethanesulfonate [periplasm] | several | - | - | -
ETOHtex: Ethanol transport via diffusion (extracellular to periplasm) | Ethanol [extracellular space] <=> Ethanol [periplasm] | several | - | - | -
F6Ptex: Fructose 6-phosphate transport via diffusion (extracellular to periplasm) | D-Fructose 6-phosphate [extracellular space] <=> D-Fructose 6-phosphate [periplasm] | several | - | - | -
FALDtex: Formaldehyde transport via diffusion (extracellular to periplasm) | Formaldehyde [extracellular space] <=> Formaldehyde [periplasm] | several | - | - | -
FE2tex: Iron (II) transport via diffusion (extracellular to periplasm) | Fe2+ [extracellular space] <=> Fe2+ [periplasm] | several | - | - | -
FE3tex: Iron (III) transport via diffusion (extracellular to periplasm) | Iron (Fe3+) [extracellular space] <=> Iron (Fe3+) [periplasm] | several | - | - | -
FORtex: Formate transport via diffusion (extracellular to periplasm) | Formate [extracellular space] <=> Formate [periplasm] | several | - | - | -
FRULYStex: Fructoselysine transporter via diffusion (extracellular) | Fructoselysine [extracellular space] <=> Fructoselysine [periplasm] | several | - | - | -
FRUURtex: D-fructuronate transport via diffusion (extracellular) | D-Fructuronate [extracellular space] <=> D-Fructuronate [periplasm] | several | - | - | -
FRUtex: D-fructose transport via diffusion (extracellular to periplasm) | D-Fructose [extracellular space] <=> D-Fructose [periplasm] | several | - | - | -
FUCtex: L-fucose transport via diffusion (extracellular to periplasm) | L-Fucose [extracellular space] <=> L-Fucose [periplasm] | several | - | - | -
FUMtex: Fumarate transport via diffusion (extracellular to periplasm) | Fumarate [extracellular space] <=> Fumarate [periplasm] | several | - | - | -
G1Ptex: D-glucose 1-phosphate transport via diffusion | D-Glucose 1-phosphate [extracellular space] <=> D-Glucose 1-phosphate [periplasm] | several | - | - | -
G3PCtex: Glycero-3-phosphocholine transport via diffusion (extracellular to periplasm) | Sn-Glycero-3-phosphocholine [extracellular space] <=> Sn-Glycero-3-phosphocholine [periplasm] | several | - | - | -
G3PEtex: Glycero-3-phosphoethanolamine transport via diffusion (extracellular to periplasm) | Sn-Glycero-3-phosphoethanolamine [extracellular space] <=> Sn-Glycero-3-phosphoethanolamine [periplasm] | several | - | - | -
G3PGtex: Glycerophoglycerol transport via diffusion (extracellular to periplasm) | Glycerophosphoglycerol [extracellular space] <=> Glycerophosphoglycerol [periplasm] | several | - | - | -
G3PItex: Glycero-3-phospho-1-inositol transport via diffusion (extracellular to periplasm) | Sn-Glycero-3-phospho-1-inositol [extracellular space] <=> Sn-Glycero-3-phospho-1-inositol [periplasm] | several | - | - | -
G3PStex: Glycerophosphserine transport via diffusion (extracellular to periplasm) | Glycerophosphoserine [extracellular space] <=> Glycerophosphoserine [periplasm] | several | - | - | -
G6Ptex: Glucose 6-phosphate transport via diffusion (extracellular to periplasm) | D-Glucose 6-phosphate [extracellular space] <=> D-Glucose 6-phosphate [periplasm] | several | - | - | -
GAL1Ptex: D-galactose 1-phosphate transport via diffusion (extracellular to periplasm) | Alpha-D-Galactose 1-phosphate [extracellular space] <=> Alpha-D-Galactose 1-phosphate [periplasm] | several | - | - | -
GALBDtex: Beta D-galactose transport via diffusion (extracellular to periplasm) | Beta D-Galactose [extracellular space] <=> Beta D-Galactose [periplasm] | several | - | - | -
GALCTNLtex: L-galactonate transport via diffusion (extracellular to periplasm) | L-Galactonate [extracellular space] <=> L-Galactonate [periplasm] | several | - | - | -
GALCTNtex: D-galactonate transport via diffusion (extracellular to periplasm) | D-Galactonate [extracellular space] <=> D-Galactonate [periplasm] | several | - | - | -
GALCTtex: D-galactarte transport via diffusion (extracellular to periplasm) | D-Galactarate [extracellular space] <=> D-Galactarate [periplasm] | several | - | - | -
GALTtex: Galactitol transport via diffusion (extracellular to periplasm) | Galactitol [extracellular space] <=> Galactitol [periplasm] | several | - | - | -
GALURtex: D-galacturonate transport via diffusion (extracellular to periplasm) | D-Galacturonate [extracellular space] <=> D-Galacturonate [periplasm] | several | - | - | -
GALtex: D-galactose transport via diffusion (extracellular to periplasm) | D-Galactose [extracellular space] <=> D-Galactose [periplasm] | several | - | - | -
GAMAN6Ptex: D-glucosamine 6-phosphate transport via diffusion (extracellular to periplasm) | D-Glucosamine 6-phosphate [extracellular space] <=> D-Glucosamine 6-phosphate [periplasm] | several | - | - | -
GAMtex: D-glucosamine transport via diffusion (extracellular to periplasm) | D-Glucosamine [extracellular space] <=> D-Glucosamine [periplasm] | several | - | - | -
GBBTNtex: Gamma-butyrobetaine transport via diffusion (extracellular to periplasm) | Gamma-butyrobetaine [extracellular space] <=> Gamma-butyrobetaine [periplasm] | several | - | - | -
GDPtex: GDP transport via diffusion (extracellular to periplasm) | GDP [extracellular space] <=> GDP [periplasm] | several | - | - | -
GLCNtex: D-gluconate transport via diffusion (extracellular to periplasm) | D-Gluconate [extracellular space] <=> D-Gluconate [periplasm] | several | - | - | -
GLCRtex: D-glucarate transport via diffusion (extracellular to periplasm) | D-Glucarate [extracellular space] <=> D-Glucarate [periplasm] | several | - | - | -
GLCUR1Ptex: D-glucuronate 1-phosphate transport via diffusion (extracellular to periplasm) | D-Glucuronate 1-phosphate [extracellular space] <=> D-Glucuronate 1-phosphate [periplasm] | several | - | - | -
GLCURtex: D-glucuronat transport via diffusion (extracellular to periplasm) | D-Glucuronate [extracellular space] <=> D-Glucuronate [periplasm] | several | - | - | -
GLCtex_copy1: Glucose transport via diffusion (extracellular to periplasm) | D-Glucose [extracellular space] <=> D-Glucose [periplasm] | several | - | - | -
GLNtex: L-glutamine transport via diffusion (extracellular to periplasm) | L-Glutamine [extracellular space] <=> L-Glutamine [periplasm] | several | - | - | -
GLUtex: L-glutamate transport via diffusion (extracellular to periplasm) | L-Glutamate [extracellular space] <=> L-Glutamate [periplasm] | several | - | - | -